Terpenoid backbone biosynthesis - Streptococcus agalactiae NGBS572
KEGG pathway sagg00900
Organism: Streptococcus agalactiae NGBS572 (Prokaryotes > Bacteria > Bacilli > Streptococcus)
Genes are placed on KEGG's reference pathway by orthology. The organism may not use every step.
Class: Metabolism > Metabolism of terpenoids and polyketides

## C10-C20 isoprenoid biosynthesis, bacteria (module M00364, complete in this genome)
1) Dimethylallyl diphosphate + Isopentenyl diphosphate => Geranyl diphosphate. Dimethylallyl diphosphate + Isopentenyl diphosphate <=> Diphosphate + Geranyl diphosphate (R01658, EC 2.5.1.1). Catalysed by geranylgeranyl diphosphate synthase, type II: EN73_02950.
2) Geranyl diphosphate + Isopentenyl diphosphate => trans,trans-Farnesyl diphosphate. Geranyl diphosphate + Isopentenyl diphosphate <=> Diphosphate + trans,trans-Farnesyl diphosphate (R02003, EC 2.5.1.10). Catalysed by geranylgeranyl diphosphate synthase, type II: EN73_02950.
3) trans,trans-Farnesyl diphosphate + Isopentenyl diphosphate => Geranylgeranyl diphosphate. trans,trans-Farnesyl diphosphate + Isopentenyl diphosphate <=> Diphosphate + Geranylgeranyl diphosphate (R02061, EC 2.5.1.29). Catalysed by geranylgeranyl diphosphate synthase, type II: EN73_02950.

## C5 isoprenoid biosynthesis, mevalonate pathway (module M00095, partly present)
1) Acetyl-CoA <=> Acetoacetyl-CoA. 2 Acetyl-CoA <=> CoA + Acetoacetyl-CoA (R00238, EC 2.3.1.9). Catalysed by acetyl-CoA C-acetyltransferase: EN73_02795.
2) Acetoacetyl-CoA + Acetyl-CoA => (S)-3-Hydroxy-3-methylglutaryl-CoA. (S)-3-Hydroxy-3-methylglutaryl-CoA + CoA <=> Acetyl-CoA + H2O + Acetoacetyl-CoA (R01978, EC 2.3.3.10). Catalysed by hydroxymethylglutaryl-CoA synthase: EN73_06470.
3) (S)-3-Hydroxy-3-methylglutaryl-CoA => (R)-Mevalonate. Reaction R02082. No gene is listed for this step.
4) (R)-Mevalonate => (R)-5-Phosphomevalonate. ATP + (R)-Mevalonate <=> ADP + (R)-5-Phosphomevalonate (R02245, EC 2.7.1.36). Catalysed by mevalonate kinase: EN73_06520.
5) (R)-5-Phosphomevalonate => (R)-5-Diphosphomevalonate. ATP + (R)-5-Phosphomevalonate <=> ADP + (R)-5-Diphosphomevalonate (R03245, EC 2.7.4.2). Catalysed by phosphomevalonate kinase: EN73_06510.
6) (R)-5-Diphosphomevalonate => Isopentenyl diphosphate. ATP + (R)-5-Diphosphomevalonate <=> ADP + Orthophosphate + Isopentenyl diphosphate + CO2 (R01121, EC 4.1.1.33). Catalysed by diphosphomevalonate decarboxylase: EN73_06515.
7) Isopentenyl diphosphate <=> Dimethylallyl diphosphate (R01123, EC 5.3.3.2). Catalysed by isopentenyl-diphosphate Delta-isomerase: EN73_06505.

## Further reactions
  (S)-3-Hydroxy-3-methylglutaryl-CoA <=> (R)-Mevalonate. (R)-Mevalonate + CoA + 2 NAD+ <=> (S)-3-Hydroxy-3-methylglutaryl-CoA + 2 NADH + 2 H+ (R02081, EC 1.1.1.88). Catalysed by hydroxymethylglutaryl-CoA reductase: EN73_06475.
  2-C-Methyl-D-erythritol 4-phosphate => 4-(Cytidine 5'-diphospho)-2-C-methyl-D-erythritol. 2-C-Methyl-D-erythritol 4-phosphate + CTP <=> 4-(Cytidine 5'-diphospho)-2-C-methyl-D-erythritol + Diphosphate (R05633, EC 2.7.7.60). Catalysed by 2-C-methyl-D-erythritol 4-phosphate cytidylyltransferase: EN73_07055.
  4-(Cytidine 5'-diphospho)-2-C-methyl-D-erythritol => 2-Phospho-4-(cytidine 5'-diphospho)-2-C-methyl-D-erythritol. 4-(Cytidine 5'-diphospho)-2-C-methyl-D-erythritol + ATP <=> 2-Phospho-4-(cytidine 5'-diphospho)-2-C-methyl-D-erythritol + ADP (R05634, EC 2.7.1.148). Catalysed by 4-diphosphocytidyl-2-C-methyl-D-erythritol kinase: ipk (EN73_01035).
  trans,trans-Farnesyl diphosphate => di-trans,poly-cis-Undecaprenyl diphosphate. trans,trans-Farnesyl diphosphate + 8 Isopentenyl diphosphate <=> di-trans,poly-cis-Undecaprenyl diphosphate + 8 Diphosphate (R06447, EC 2.5.1.31). Catalysed by undecaprenyl diphosphate synthase: EN73_09145.

## Modules complete in this genome
  C10-C20 isoprenoid biosynthesis, bacteria (M00364)
